One subsystem of SRR9220087.asm1 (Gibbons-Lab/2021_microbiome_course_data), a genome-scale metabolic model of an organism or community that the file does not name: 10 reactions and 8 genes.
The model file names no subsystems; reactions are grouped by the subsystem or pathway that their identifiers have in BiGG, VMH, KEGG or MetaCyc, so a group may be only a fragment of its pathway.

1. DGTP:pyruvate 2-O-phosphotransferase, cytosol, EC 2.7.1.40
   DGDP + H+ + Phosphoenolpyruvate -> DGTP + Pyruvate  (cytosol)
   Genes: k141_6_7
   Rhea 30791, 30792; KEGG R01858; MetaNetX MNXR95613

2. AP3S
   ADP + ATP + 4 H+ -> P1,P3-Bis(5-adenosyl) triphosphate + Diphosphate  (cytosol)
   Genes: k141_74_94

3. TPHAP
   H2O + P1,P3-Bis(5-adenosyl) triphosphate -> ADP + AMP + 5 H+  (cytosol)

4. Deoxyguanosine kinase, EC 2.7.1.113, 2.7.1.145, 2.7.1.74
   ATP + Deoxyguanosine -> ADP + DGMP + H+  (cytosol)
   Genes: k141_63_40
   Rhea 19201, 19202; KEGG R01967; MetaNetX MNXR97323

5. GDPDPKE
   ATP + GTP + 6 H+ -> AMP + PppGpp  (cytosol)
   Genes: k141_22_9

6. GDTPR
   H2O + PppGpp -> 8 H+ + Phosphate + Guanosine 3',5'-bis(diphosphate)  (cytosol)
   Genes: k141_52_104

7. PPGPPDPE
   H2O + PppGpp -> GTP + 7 H+ + Diphosphate  (cytosol)
   Genes: k141_22_9

8. Ribosylpyrimidine nucleosidase, EC 3.2.2.1, 3.2.2.8
   Guanosine + H2O -> Guanine + D-Ribose  (cytosol)
   Genes: k141_44_28
   Rhea 30771, 30772; KEGG R01677; MetaNetX MNXR100392

9. Nucleoside diphosphate kinase  ATPIDP, EC 2.7.4.6
   ATP + IDP <-> ADP + ITP  (cytosol)
   Genes: k141_66_62 or k141_85_23
   Rhea 30347, 30348; KEGG R00722; MetaNetX MNXR101941

10. DATP:pyruvate O2-phosphotransferase Purine metabolism EC:2.7.1.40
   DADP + H+ + Phosphoenolpyruvate -> DATP + Pyruvate  (cytosol)
   Genes: k141_6_7
   Rhea 30727, 30728; KEGG R01138; MetaNetX MNXR97145

Genes: k141_6_7, k141_74_94, k141_63_40, k141_22_9, k141_52_104, k141_44_28, k141_66_62, k141_85_23

Subsystem: Purine metabolism